Pentose and glucuronate interconversions in an organism or community that the file does not name
Subsystem of 352 (emmaatlls/git_repository_emma), a genome-scale metabolic model of an organism or community that the file does not name. It holds 3 reactions and 2 genes.
The model file names no subsystems; reactions are grouped by the subsystem or pathway that their identifiers have in BiGG, VMH, KEGG or MetaCyc, so a group may be only a fragment of its pathway.

1. D-arabinitol transport in via proton symporter
   D-Arabitol [extracellular space] + H+ [extracellular space] → D-Arabitol [cytosol] + H+ [cytosol]

2. D-arabitol dehydrogenase, EC 1.1.1.11
   D-Arabitol + NAD+ ⇌ H+ + NADH + D-Xylulose  (cytosol)
   Genes: HDIOOA_02045

3. Arabinose reductase, EC 1.1.1.2, 1.1.1.21
   L-Arabinose + H+ + NADPH → L Arabinitol + NADP+  (cytosol)
   Genes: HDIOOA_03756

Genes: HDIOOA_02045, HDIOOA_03756